OptFlux repository model iRC1080: Phenylalanine, tyrosine and tryptophan biosynthesis
Organism: an organism that the file does not name
27 reactions and 24 genes.

1. 3-deoxy-7-phosphoheptulonate synthase (DPHS), EC 2.5.1.54
   D-Erythrose 4-phosphate + H2O + Phosphoenolpyruvate => 2-Dehydro-3-deoxy-D-arabino-heptonate 7-phosphate + Phosphate  (chloroplast)
   Genes: CRv4_Au5.s17.g7580.t1

2. 3-dehydroquinate synthase (DHQS), EC 4.2.3.4
   2-Dehydro-3-deoxy-D-arabino-heptonate 7-phosphate => 3-Dehydroquinate + Phosphate  (chloroplast)
   Genes: CRv4_Au5.s8.g14841.t1

3. 3-deydroquinate dehydratase (DQDH), EC 4.2.1.10
   3-Dehydroquinate <=> 3-Dehydroshikimate + H2O  (chloroplast)
   Genes: CRv4_Au5.s8.g15066.t1

4. Shikimate dehydrogenase (SKDH), EC 1.1.1.25, 1.1.1.282
   3-Dehydroshikimate + H+ + NADPH <=> NADP+ + Shikimate  (chloroplast)
   Genes: CRv4_Au5.s8.g15066.t1

5. Shikimate kinase (SKK), EC 2.7.1.71
   ATP + Shikimate => ADP + H+ + Shikimate 5-phosphate  (chloroplast)
   Genes: CRv4_Au5.s10.g373.t1 or CRv4_Au5.s16.g6257.t1

6. 3-phosphoshikimate 1-carboxyvinyltransferase (PSCIT), EC 2.5.1.19
   Phosphoenolpyruvate + Shikimate 5-phosphate <=> 5-O-(1-Carboxyvinyl)-3-phosphoshikimate + Phosphate  (chloroplast)
   Genes: CRv4_Au5.s3.g10772.t1

7. Chorismate synthase (CHRS), EC 4.2.3.5
   5-O-(1-Carboxyvinyl)-3-phosphoshikimate => chorismate + Phosphate  (chloroplast)
   Genes: CRv4_Au5.s1.g2164.t1

8. Anthrnailate synthase (ATNS), EC 4.1.3.27
   chorismate + L-Glutamine => Anthranilate + L-Glutamate + H+ + Pyruvate  (chloroplast)
   Genes: CRv4_Au5.s14.g5467.t1

9. N-(5-Phospho-D-ribosyl)anthranilate:pyrophosphate phosphoribosyl-transferase (ANTPPT), EC 2.4.2.18
   Anthranilate + 5-Phospho-alpha-D-ribose 1-diphosphate => H+ + Diphosphate + N-(5-Phospho-D-ribosyl)anthranilate  (chloroplast)
   Genes: CRv4_Au5.s10.g233.t1

10. phosphoribosylanthranilate isomerase (PRAI), EC 5.3.1.24
   N-(5-Phospho-D-ribosyl)anthranilate <=> 1-(2-Carboxyphenylamino)-1-deoxy-D-ribulose 5-phosphate  (chloroplast)
   Genes: CRv4_Au5.s12.g3447.t1

11. indole-3-glycerol-phosphate synthase (IGPS), EC 4.1.1.48
   1-(2-Carboxyphenylamino)-1-deoxy-D-ribulose 5-phosphate + H+ => C'-(3-Indolyl)-glycerol 3-phosphate + CO2 + H2O  (chloroplast)
   Genes: CRv4_Au5.s13.g5106.t1

12. D-glyceraldehyde-3-phosphate lyase (G3PL), EC 4.1.2.8, 4.2.1.20
   C'-(3-Indolyl)-glycerol 3-phosphate => D-glyceraldehyde 3-phosphate + Indole  (chloroplast)
   Genes: CRv4_Au5.s12.g3638.t1 and CRv4_Au5.s3.g10384.t1

13. L-serine hydro-lyase (adding indole; L-tryptophan-forming), chloroplast (TRPS2h), EC 4.2.1.122, 4.2.1.20
   Indole + L-Serine => H2O + L-Tryptophan  (chloroplast)
   Genes: CRv4_Au5.s12.g3638.t1 and CRv4_Au5.s3.g10384.t1

14. L-serine hydrolyase (SERH), EC 4.2.1.20
   C'-(3-Indolyl)-glycerol 3-phosphate + L-Serine => D-glyceraldehyde 3-phosphate + H2O + L-Tryptophan  (chloroplast)
   Genes: CRv4_Au5.s12.g3638.t1 and CRv4_Au5.s3.g10384.t1

15. L-Phenylalanine:2-oxoglutarate aminotransferase, chloroplast (POATh), EC 2.6.1.1, 2.6.1.5, 2.6.1.57
   L-Glutamate + Phenylpyruvate <=> 2-Oxoglutarate + L-Phenylalanine  (chloroplast)
   Genes: CRv4_Au5.s1.g2264.t1 or CRv4_Au5.s2.g8757.t1 or CRv4_Au5.s2.g9246.t1

16. tyrosine transaminase, chloroplast (TYRTAh), EC 2.6.1.1, 2.6.1.5, 2.6.1.57
   3-(4-Hydroxyphenyl)pyruvate + L-Glutamate <=> 2-Oxoglutarate + L-Tyrosine  (chloroplast)
   Genes: CRv4_Au5.s1.g2264.t1 or CRv4_Au5.s2.g8757.t1 or CRv4_Au5.s2.g9246.t1

17. Anthranilate synthase, ammonia (ATNS(nh4))
   chorismate + Ammonium => Anthranilate + H+ + H2O + Pyruvate  (chloroplast)
   Genes: CRv4_Au5.s14.g5467.t1

18. Chorismate mutase (CHRM), EC 5.4.99.5
   chorismate <=> Prephenate  (chloroplast)
   Genes: CRv4_Au5.s3.g10259.t1

19. Prephenate:NAD+ oxidoreductase(decarboxylating) (PPOR)
   NAD+ + Prephenate => 3-(4-Hydroxyphenyl)pyruvate + CO2 + NADH  (chloroplast)

20. L-Phenylalanine:2-oxoglutarate aminotransferase, mitochondria (POATm)
   L-Glutamate + Phenylpyruvate <=> 2-Oxoglutarate + L-Phenylalanine  (mitochondria)
   Genes: CRv4_Au5.s1.g2264.t1 or CRv4_Au5.s2.g8757.t1 or CRv4_Au5.s2.g9246.t1 or CRv4_Au5.s6.g12556.t1

21. tyrosine transaminase, mitochondria (TYRTAm)
   3-(4-Hydroxyphenyl)pyruvate + L-Glutamate <=> 2-Oxoglutarate + L-Tyrosine  (mitochondria)
   Genes: CRv4_Au5.s1.g2264.t1 or CRv4_Au5.s2.g8757.t1 or CRv4_Au5.s2.g9246.t1 or CRv4_Au5.s6.g12556.t1

22. phenylalanine---tRNA ligase (PHETL)
   ATP + L-Phenylalanine + tRNA(Phe) => AMP + L-Phenylalanyl-tRNA(Phe) + Diphosphate  (mitochondria)
   Genes: CRv4_Au5.s2.g8398.t1

23. Prephenate dehydratase (PPDH)
   H+ + Prephenate => CO2 + H2O + Phenylpyruvate  (cytosol)
   Genes: CRv4_Au5.s6.g12632.t1

24. L-Phenylalanine:2-oxoglutarate aminotransferase (POAT)
   L-Glutamate + Phenylpyruvate <=> 2-Oxoglutarate + L-Phenylalanine  (cytosol)
   Genes: CRv4_Au5.s1.g2264.t1 or CRv4_Au5.s2.g8757.t1 or CRv4_Au5.s2.g9246.t1

25. tyrosine transaminase (TYRTA), EC 2.6.1.1, 2.6.1.5, 2.6.1.57
   3-(4-Hydroxyphenyl)pyruvate + L-Glutamate <=> 2-Oxoglutarate + L-Tyrosine  (cytosol)
   Genes: CRv4_Au5.s1.g2264.t1 or CRv4_Au5.s2.g8757.t1 or CRv4_Au5.s2.g9246.t1

26. tyrosine---tRNA ligase (TYRTL)
   ATP + tRNA(Tyr) + L-Tyrosine => AMP + Diphosphate + L-Tyrosyl-tRNA(Tyr)  (cytosol)
   Genes: CRv4_Au5.s1.g2163.t1 or CRv4_Au5.s13.g5180.t1

27. tryptophan---tRNA ligase (TRPTL)
   ATP + tRNA(Trp) + L-Tryptophan => AMP + Diphosphate + L-Tryptophanyl-tRNA(Trp)  (cytosol)
   Genes: CRv4_Au5.s12.g3513.t1 or CRv4_Au5.s56.g12345.t1

Genes: CRv4_Au5.s10.g233.t1, CRv4_Au5.s14.g5467.t1, CRv4_Au5.s3.g10259.t1, CRv4_Au5.s1.g2164.t1, CRv4_Au5.s8.g14841.t1, CRv4_Au5.s17.g7580.t1, CRv4_Au5.s8.g15066.t1, CRv4_Au5.s12.g3638.t1, CRv4_Au5.s3.g10384.t1, CRv4_Au5.s13.g5106.t1, CRv4_Au5.s2.g8398.t1, CRv4_Au5.s1.g2264.t1, CRv4_Au5.s2.g8757.t1, CRv4_Au5.s2.g9246.t1, CRv4_Au5.s6.g12556.t1, CRv4_Au5.s6.g12632.t1, CRv4_Au5.s12.g3447.t1, CRv4_Au5.s3.g10772.t1, CRv4_Au5.s10.g373.t1, CRv4_Au5.s16.g6257.t1, CRv4_Au5.s12.g3513.t1, CRv4_Au5.s56.g12345.t1, CRv4_Au5.s1.g2163.t1, CRv4_Au5.s13.g5180.t1